Lysine degradation - Pseudoalteromonas sp. R3
KEGG pathway psrr00310
Organism: Pseudoalteromonas sp. R3 (Prokaryotes > Bacteria > other Gammaproteobacteria > Pseudoalteromonas)
Projected from a reference pathway through KEGG orthologs, so not all of it need apply to this organism.
Class: Metabolism > Amino acid metabolism

Reactions:
5-Oxopentanoate <=> Glutarate. 5-Oxopentanoate + NAD+ + H2O <=> Glutarate + NADH + H+ (R02401, EC 1.2.1.20). Catalysed by succinate-semialdehyde dehydrogenase / glutarate-semialdehyde dehydrogenase: ELR70_21205.
Crotonoyl-CoA => (S)-3-Hydroxybutanoyl-CoA. (S)-3-Hydroxybutanoyl-CoA <=> Crotonoyl-CoA + H2O (R03026, EC 4.2.1.17). Catalysed by 3-hydroxyacyl-CoA dehydrogenase / enoyl-CoA hydratase / 3-hydroxybutyryl-CoA epimerase / enoyl-CoA isomerase: fadB (ELR70_04955).
(S)-3-Hydroxybutanoyl-CoA <=> Acetoacetyl-CoA. (S)-3-Hydroxybutanoyl-CoA + NAD+ <=> Acetoacetyl-CoA + NADH + H+ (R01975, EC 1.1.1.35). Catalysed by 3-hydroxyacyl-CoA dehydrogenase / enoyl-CoA hydratase / 3-hydroxybutyryl-CoA epimerase / enoyl-CoA isomerase: fadB.
Acetoacetyl-CoA => Acetyl-CoA. 2 Acetyl-CoA <=> CoA + Acetoacetyl-CoA (R00238, EC 2.3.1.9). Catalysed by acetyl-CoA C-acetyltransferase: ELR70_16300.
L-Lysine <=> D-Lysine (R00460, EC 5.1.1.10). Catalysed by amino-acid racemase: ELR70_01070.
(R)-2-Hydroxyglutarate <=> 2-Oxoglutarate (R13036, EC 1.1.-.-). Catalysed by (R)-2-hydroxyglutarate dehydrogenase: ELR70_02095.
[Dihydrolipoyllysine-residue succinyltransferase] S-glutaryldihydrolipoyllysine => Glutaryl-CoA. Glutaryl-CoA + Enzyme N6-(dihydrolipoyl)lysine <=> CoA + [Dihydrolipoyllysine-residue succinyltransferase] S-glutaryldihydrolipoyllysine (R02571, EC 2.3.1.61). Catalysed by 2-oxoglutarate dehydrogenase E2 component (dihydrolipoamide succinyltransferase): odhB (ELR70_16180).
Enzyme N6-(dihydrolipoyl)lysine => Enzyme N6-(lipoyl)lysine. Enzyme N6-(dihydrolipoyl)lysine + NAD+ <=> Enzyme N6-(lipoyl)lysine + NADH + H+ (R07618, EC 1.8.1.4). Catalysed by dihydrolipoyl dehydrogenase: ELR70_02550, lpdA (ELR70_21040).
Cadaverine => 5-Aminopentanal. Cadaverine + 2-Oxoglutarate <=> 5-Aminopentanal + L-Glutamate (R12214, EC 2.6.1.82). Catalysed by putrescine aminotransferase: ELR70_22760.
